Glycolysis / Gluconeogenesis in an organism or community that the file does not name
Subsystem of SRR9222124.asm1 (Gibbons-Lab/2021_microbiome_course_data), a genome-scale metabolic model of an organism or community that the file does not name. It holds 30 reactions and 44 genes.
The model file names no subsystems; reactions are grouped by the subsystem or pathway that their identifiers have in BiGG, VMH, KEGG or MetaCyc, so a group may be only a fragment of its pathway.

- H2O + Salicin 6-phosphate <-> 2-(Hydroxymethyl)phenol + D-Glucose 6-phosphate in the cytosol. 6-phospho-beta-glucosidase (EC 3.2.1.86), encoded by k79_66_105.
- D-Glucose 6-phosphate + H2O -> D-Glucose + Phosphate in the cytosol. Glucose-6-phosphate phosphatase (EC 3.1.3.58, 3.1.3.9), encoded by k79_11_31 or k79_44_78 or k79_97_105.
- D-Glucose (glc__bD_c) <-> D-Glucose (glc__D_c) in the cytosol. Aldose 1-epimerase (glucose), encoded by k79_57_52.
- Alpha D-glucose <-> D-Glucose in the cytosol. GalMr_2, encoded by k79_4_8.
- ATP + D-Glucose -> ADP + D-Glucose 6-phosphate + H+ in the cytosol. Hexokinase (D-glucose:ATP) (EC 2.7.1.1, 2.7.1.2), encoded by k79_11_31 or k79_121_13 or k79_25_24 or k79_83_34.
- D-Glucose 6-phosphate <-> D-Fructose 6-phosphate in the cytosol. Glucose-6-phosphate isomerase (EC 5.3.1.9), encoded by k79_43_21.
- Beta D glucose 6 phosphate <-> D-Fructose 6-phosphate in the cytosol. Glucose 6 phosphate isomerase (EC 5.3.1.9), encoded by k79_43_21.
- ATP + D-Fructose 6-phosphate -> ADP + D-Fructose 1,6-bisphosphate + H+ in the cytosol. Phosphofructokinase (EC 2.7.1.11), encoded by k79_118_4 or k79_73_12.
- D-Fructose 1,6-bisphosphate <-> Dihydroxyacetone phosphate + Glyceraldehyde 3-phosphate in the cytosol. Fructose-bisphosphate aldolase (EC 4.1.2.13), encoded by k79_71_13 or k79_96_23.
- Dihydroxyacetone phosphate <-> Glyceraldehyde 3-phosphate in the cytosol. Triose-phosphate isomerase (EC 5.3.1.1), encoded by k79_31_45 or k79_89_87 or k79_89_88.
- Glyceraldehyde 3-phosphate + NAD+ + Phosphate <-> 3-Phospho-D-glyceroyl phosphate + H+ + NADH in the cytosol. Glyceraldehyde-3-phosphate dehydrogenase (EC 1.2.1.12, 1.2.1.59), encoded by k79_89_85.
- 3-Phospho-D-glyceroyl phosphate + H+ + NADPH -> Glyceraldehyde 3-phosphate + NADP+ + Phosphate in the cytosol. Glyceraldehyde-3-phosphate dehydrogenase (NAD(P)+) (phosphorylating) (EC 1.2.1.13, 1.2.1.59), encoded by k79_89_85.
- 3-Phospho-D-glycerate + ATP <-> 3-Phospho-D-glyceroyl phosphate + ADP in the cytosol. Phosphoglycerate kinase (EC 2.7.2.3), encoded by k79_89_87.
- D-Fructose 1,6-bisphosphate + H2O -> D-Fructose 6-phosphate + Phosphate in the cytosol. Fructose-bisphosphatase (EC 3.1.3.11), encoded by k79_49_52 or k79_87_37 or k79_89_2.
- Alpha-D-glucose 6 phosphate <-> D-Fructose 6-phosphate in the cytosol. Glucose-6-phosphateisomerase,glycosome, encoded by k79_43_21.
- Ethanol + NADP+ <-> Acetaldehyde + H+ + NADPH in the cytosol. Alcohol dehydrogenase (ethanol, NADP) (EC 1.1.1.1, 1.1.1.184, 1.1.1.2, 1.1.1.21, 1.1.1.71), encoded by k79_48_20 or k79_66_102.
- D-Glycerate 2-phosphate <-> H2O + Phosphoenolpyruvate in the cytosol. Enolase (EC 4.2.1.11), encoded by k79_115_27.
- ADP + H+ + Phosphoenolpyruvate -> ATP + Pyruvate in the cytosol. Pyruvate kinase (EC 2.7.1.40), encoded by k79_73_13 or k79_89_227.
- L-Lactate + NAD+ <-> H+ + NADH + Pyruvate in the cytosol. L-lactate dehydrogenase (EC 1.1.1.27), encoded by k79_66_33 or k79_66_73 or k79_83_35.
- CoA + NAD+ + Pyruvate -> Acetyl-CoA + CO2 + NADH in the cytosol. Pyruvate dehydrogenase (EC 1.2.1.51, 1.2.4.1, 1.8.1.4, 2.3.1.12), encoded by k79_57_43 or k79_89_173.
- CoA + 2 Oxidized ferredoxin + Pyruvate -> Acetyl-CoA + CO2 + 2 Reduced ferredoxin + H+ in the cytosol. Pyruvate-ferredoxin oxidoreductase (EC 1.2.7.1, 1.2.7.11), encoded by k79_68_101.
- ATP + H2O + Pyruvate -> AMP + 2 H+ + Phosphoenolpyruvate + Phosphate in the cytosol. Phosphoenolpyruvate synthase (EC 2.7.9.2), encoded by k79_73_23.
- D-Glucose 1-phosphate + H2O -> D-Glucose + Phosphate in the cytosol. Glucose-1-phosphatase (EC 3.1.3.10), encoded by k79_87_37.
- D-Glucose 1-phosphate + H2O -> D-Glucose + Phosphate in the periplasm. Glucose-1-phosphatase (EC 3.1.3.10), encoded by k79_55_72.
- ATP + D-Glucose 1-phosphate + H+ -> ADPglucose + Diphosphate in the cytosol. Glucose-1-phosphate adenylyltransferase (EC 2.7.7.27), encoded by k79_12_32 or k79_57_18 or k79_57_19 or k79_68_100.
- ATP + Alpha D-glucose -> ADP + Alpha-D-glucose 6 phosphate + H+ in the cytosol. Glucokinase/hexokinase (glc-A), encoded by k79_11_31 or k79_25_24.
- D-Glucose 1-phosphate <-> Alpha-D-glucose 6 phosphate in the cytosol. Phosphoglucomutase (EC 5.4.2.2, 5.4.2.5), encoded by k79_4_9.
- D-Glycerate 2-phosphate <-> 3-Phospho-D-glycerate in the cytosol. Phosphoglycerate mutase (EC 5.4.2.1, 5.4.2.11, 5.4.2.12), encoded by k79_107_4 or k79_115_26.
- Glycogen C6H10O5 -> Branching glycogen in the cytosol. 1,4-alpha-glucan branching enzyme (glycogen -> bglycogen) (EC 2.4.1.18), encoded by k79_57_20 or k79_68_119.
- Branching glycogen -> Glycogen C6H10O5 in the cytosol. Glycogen debranching enzyme (bglycogen -> glycogen) (EC 2.4.1.18), encoded by k79_107_66 or k79_68_119.